One subsystem of ModelinRefCondition (bgoli/cbmpy-dev), a genome-scale metabolic model of an organism or community that the file does not name: 11 reactions.
The model file names no subsystems; reactions are grouped by the subsystem or pathway that their identifiers have in BiGG, VMH, KEGG or MetaCyc, so a group may be only a fragment of its pathway.

1. iron (II) transport via ABC system (periplasm)
   ATP [cytosol] + H2O [cytosol] + Fe2+ [periplasm] => ADP [cytosol] + H+ [cytosol] + Phosphate [cytosol] + Fe2+ [cytosol]

2. Cobalt (Co+2) ABC transporter (periplasm)
   ATP [cytosol] + H2O [cytosol] + Co2+ [cytosol] => ADP [cytosol] + H+ [cytosol] + Phosphate [cytosol] + Co2+ [periplasm]

3. sulfate transport via ABC system (periplasm), EC 3.6.3.25
   ATP [cytosol] + H2O [cytosol] + Sulfate [periplasm] => ADP [cytosol] + H+ [cytosol] + Phosphate [cytosol] + Sulfate [cytosol]

4. sodium transport out via proton antiport (cytoplasm to periplasm)
   H+ [periplasm] + Sodium [cytosol] <=> H+ [cytosol] + Sodium [periplasm]

5. phosphate transport via ABC system (uptake, periplasm), EC 3.6.3.27
   ATP [cytosol] + H2O [cytosol] + Phosphate [periplasm] => ADP [cytosol] + H+ [cytosol] + 2 Phosphate [cytosol]

6. ammonia ireversible transport (periplasm)
   H+ [periplasm] + Ammonium [periplasm] => H+ [cytosol] + Ammonium [cytosol]

7. calcium (Ca+2) transport out via proton antiport (periplasm)
   H+ [periplasm] + Calcium [cytosol] => H+ [cytosol] + Calcium [periplasm]

8. magnesium (+2) transport in via P-type Atpase
   ATP [cytosol] + H2O [cytosol] + magnesium [periplasm] => ADP [cytosol] + H+ [cytosol] + Phosphate [cytosol] + magnesium [cytosol]

9. molybdate transport via ABC system (periplasm), EC 3.6.3.29
   ATP [cytosol] + H2O [cytosol] + Molybdate [periplasm] => ADP [cytosol] + H+ [cytosol] + Phosphate [cytosol] + Molybdate [cytosol]

10. Zinc (Zn+2) ABC transporter (periplasm), EC 3.6.3.5
   ATP [cytosol] + H2O [cytosol] + Zinc [cytosol] => ADP [cytosol] + H+ [cytosol] + Phosphate [cytosol] + Zinc [periplasm]

11. zinc (Zn+2) transport via ABC system (periplasm), EC 3.6.3.5
   ATP [cytosol] + H2O [cytosol] + Zinc [periplasm] => ADP [cytosol] + H+ [cytosol] + Phosphate [cytosol] + Zinc [cytosol]

Subsystem: Inorganic Ion Transport and Metabolism